One subsystem of Roseburia intestinalis L1-82 (danielriosgarza/hungerGamesModel), a genome-scale metabolic model of Roseburia intestinalis: 4 reactions and 1 gene.

1. Glycochenodeoxycholate hydrolysis by bile salt hydrolase (EC 3.5.1.24)
   glycochenodeoxycholate + H2O => chenodeoxycholate + Glycine + H+  (extracellular)
   Genes: 536231.75.peg.3985

2. Glycocholate hydrolysis by bile salt hydrolase (EC 3.5.1.24)
   glycocholate + H2O => Cholate + Glycine + H+  (extracellular)
   Genes: 536231.75.peg.3985

3. Taurochenodeoxycholate hydrolysis by bile salt hydrolase (EC 3.5.1.24, EC 3.5.1.74)
   H2O + taurochenodeoxycholate => chenodeoxycholate + H+ + Taurine  (extracellular)
   Genes: 536231.75.peg.3985

4. Taurocholate hydrolysis by bile salt hydrolase (EC 3.5.1.24)
   H2O + taurocholate => Cholate + H+ + Taurine  (extracellular)
   Genes: 536231.75.peg.3985

Subsystem: Bile acid metabolism